# Biosynthesis of cofactors - Caulobacter sp. K31 (part 2 of 2)
KEGG pathway cak01240
Organism: Caulobacter sp. K31 (Prokaryotes > Bacteria > Alphaproteobacteria > Caulobacter)
Derived from the reference map by orthology, which does not show that the pathway is active here.

Ubiquinone biosynthesis, prokaryotes, chorismate (+ polyprenyl-PP) => ubiquinol (module M00117, partly present):
6) 2-Polyprenyl-6-methoxyphenol => 2-Methoxy-6-all-trans-polyprenyl-1,4-benzoquinol. 2-Polyprenyl-6-methoxyphenol + Oxygen <=> 2-Methoxy-6-all-trans-polyprenyl-1,4-benzoquinol + H2O (R12658, EC 1.14.13.-). Catalysed by 2-octaprenyl-6-methoxyphenol hydroxylase: Caul_4587.
7) 2-Methoxy-6-all-trans-polyprenyl-1,4-benzoquinol => 5-Methoxy-2-methyl-3-(all-trans-polyprenyl)benzene-1,4-diol. S-Adenosyl-L-methionine + 2-Methoxy-6-all-trans-polyprenyl-1,4-benzoquinol <=> S-Adenosyl-L-homocysteine + 5-Methoxy-2-methyl-3-(all-trans-polyprenyl)benzene-1,4-diol (R09737, EC 2.1.1.201). Catalysed by demethylmenaquinone methyltransferase / 2-methoxy-6-polyprenyl-1,4-benzoquinol methylase: Caul_5074.
8) 5-Methoxy-2-methyl-3-(all-trans-polyprenyl)benzene-1,4-diol => 3-Demethylubiquinol. 5-Methoxy-2-methyl-3-(all-trans-polyprenyl)benzene-1,4-diol + Reduced acceptor + Oxygen <=> 3-Demethylubiquinol + Acceptor + H2O (R12067, EC 1.14.99.60). Catalysed by 3-demethoxyubiquinol 3-hydroxylase: Caul_3198.
9) 3-Demethylubiquinol => Ubiquinol. S-Adenosyl-L-methionine + 3-Demethylubiquinol <=> S-Adenosyl-L-homocysteine + Ubiquinol (R12657, EC 2.1.1.64). Catalysed by 2-polyprenyl-6-hydroxyphenyl methylase / 3-demethylubiquinone-9 3-methyltransferase: Caul_0947.

Ubiquinone biosynthesis, O2-independent, prokaryotes, chorismate (+ polyprenyl-PP) => ubiquinol (module M00989, partly present):
1) Chorismate <=> 4-Hydroxybenzoate. Reaction R01302. No gene is listed for this step.
2) 4-Hydroxybenzoate + all-trans-Polyprenyl diphosphate => 4-Hydroxy-3-polyprenylbenzoate. Reaction R05000 (Caul_0359), as in step 2 of module M00117.
3) 4-Hydroxy-3-polyprenylbenzoate => 2-Polyprenylphenol. Reaction R04985 (Caul_0354, Caul_0910), as in step 3 of module M00117.
4) 2-Polyprenylphenol => 2-Polyprenyl-6-hydroxyphenol. 2-Polyprenylphenol + Prephenate + Acceptor <=> 2-Polyprenyl-6-hydroxyphenol + Phenylpyruvate + CO2 + Reduced acceptor (R13439, EC 1.97.1.15). Catalysed by 2-(all-trans-polyprenyl)phenol 6-hydroxylase (prephenate) UbiU: Caul_3005; 2-(all-trans-polyprenyl)phenol 6-hydroxylase (prephenate) UbiV: Caul_3006.
5) 2-Polyprenyl-6-hydroxyphenol => 2-Polyprenyl-6-methoxyphenol. Reaction R08769 (Caul_0947), as in step 5 of module M00117.
6) 2-Polyprenyl-6-methoxyphenol => 2-Methoxy-6-all-trans-polyprenyl-1,4-benzoquinol. 2-Polyprenyl-6-methoxyphenol + Prephenate + Acceptor <=> 2-Methoxy-6-all-trans-polyprenyl-1,4-benzoquinol + Phenylpyruvate + CO2 + Reduced acceptor (R13440, EC 1.97.1.15). Catalysed by 2-(all-trans-polyprenyl)phenol 6-hydroxylase (prephenate) UbiU: Caul_3005; 2-(all-trans-polyprenyl)phenol 6-hydroxylase (prephenate) UbiV: Caul_3006.
7) 2-Methoxy-6-all-trans-polyprenyl-1,4-benzoquinol => 5-Methoxy-2-methyl-3-(all-trans-polyprenyl)benzene-1,4-diol. Reaction R09737 (Caul_5074), as in step 7 of module M00117.
8) 5-Methoxy-2-methyl-3-(all-trans-polyprenyl)benzene-1,4-diol => 3-Demethylubiquinol. 5-Methoxy-2-methyl-3-(all-trans-polyprenyl)benzene-1,4-diol + Prephenate + Acceptor <=> 3-Demethylubiquinol + Phenylpyruvate + CO2 + Reduced acceptor (R13441, EC 1.97.1.15). Catalysed by 2-(all-trans-polyprenyl)phenol 6-hydroxylase (prephenate) UbiU: Caul_3005; 2-(all-trans-polyprenyl)phenol 6-hydroxylase (prephenate) UbiV: Caul_3006.
9) 3-Demethylubiquinol => Ubiquinol. Reaction R12657 (Caul_0947), as in step 9 of module M00117.

De novo pyrimidine biosynthesis, glutamine (+ PRPP) => UMP (module M00051, partly present):
1) L-Glutamine => Carbamoyl phosphate. 2 ATP + L-Glutamine + HCO3- + H2O <=> 2 ADP + Orthophosphate + L-Glutamate + Carbamoyl phosphate (R00575, EC 6.3.5.5). Catalysed by carbamoyl-phosphate synthase large subunit: Caul_4285; carbamoyl-phosphate synthase small subunit: Caul_1037.
2) Carbamoyl phosphate => N-Carbamoyl-L-aspartate. Carbamoyl phosphate + L-Aspartate <=> Orthophosphate + N-Carbamoyl-L-aspartate (R01397, EC 2.1.3.2). Catalysed by aspartate carbamoyltransferase catalytic subunit: Caul_1517.
3) N-Carbamoyl-L-aspartate => (S)-Dihydroorotate. (S)-Dihydroorotate + H2O <=> N-Carbamoyl-L-aspartate (R01993, EC 3.5.2.3). Catalysed by dihydroorotase: Caul_1516, Caul_4357.
4) (S)-Dihydroorotate => Orotate. (S)-Dihydroorotate + Quinone <=> Orotate + Hydroquinone (R01868, EC 1.3.5.2). Catalysed by dihydroorotate dehydrogenase: Caul_0388.
5) Orotate + 5-Phospho-alpha-D-ribose 1-diphosphate => Orotidine 5'-phosphate. Orotidine 5'-phosphate + Diphosphate <=> Orotate + 5-Phospho-alpha-D-ribose 1-diphosphate (R01870, EC 2.4.2.10). Catalysed by orotate phosphoribosyltransferase: Caul_1732.
6) Orotidine 5'-phosphate => UMP. Orotidine 5'-phosphate <=> UMP + CO2 (R00965, EC 4.1.1.23). Catalysed by orotidine-5'-phosphate decarboxylase: Caul_4774.

Siroheme biosynthesis, glutamyl-tRNA => siroheme (module M00846, partly present):
1) L-Glutamyl-tRNA(Glu) => (S)-4-Amino-5-oxopentanoate. Reaction R04109. No gene is listed for this step.
2) (S)-4-Amino-5-oxopentanoate => 5-Aminolevulinate. Reaction R02272 (Caul_3953), as in step 3 of module M00121.
3) 5-Aminolevulinate => Porphobilinogen. Reaction R00036 (Caul_3057), as in step 4 of module M00121.
4) Porphobilinogen => Hydroxymethylbilane. Reaction R00084 (Caul_0118), as in step 5 of module M00121.
5) Hydroxymethylbilane => Uroporphyrinogen III. Reaction R03165 (Caul_0119), as in step 6 of module M00121.
6) Uroporphyrinogen III => Precorrin 2. 2 S-Adenosyl-L-methionine + Uroporphyrinogen III <=> 2 S-Adenosyl-L-homocysteine + Precorrin 2 (R03194, EC 2.1.1.107). Catalysed by uroporphyrin-III C-methyltransferase: Caul_2953, Caul_3269.
7) Precorrin 2 => Sirohydrochlorin. Precorrin 2 + NAD+ <=> Sirohydrochlorin + NADH + H+ (R03947, EC 1.3.1.76). Catalysed by precorrin-2 dehydrogenase: Caul_0048.
8) Sirohydrochlorin => Siroheme. Reaction R02864. No gene is listed for this step.

NAD biosynthesis, tryptophan => quinolinate => NAD (module M00912, partly present):
1) L-Tryptophan => L-Formylkynurenine. L-Tryptophan + Oxygen <=> L-Formylkynurenine (R00678, EC 1.13.11.11). Catalysed by tryptophan 2,3-dioxygenase: Caul_5244.
2) L-Formylkynurenine => L-Kynurenine. L-Formylkynurenine + H2O <=> Formate + L-Kynurenine (R01959, EC 3.5.1.9). Catalysed by arylformamidase: Caul_5243.
3) L-Kynurenine => 3-Hydroxy-L-kynurenine. Reaction R01960. No gene is listed for this step.
4) 3-Hydroxy-L-kynurenine => 3-Hydroxyanthranilate. 3-Hydroxy-L-kynurenine + H2O <=> 3-Hydroxyanthranilate + L-Alanine (R02668, EC 3.7.1.3). Catalysed by kynureninase: Caul_5245.
5) 3-Hydroxyanthranilate => 2-Amino-3-carboxymuconate semialdehyde. Reaction R02665. No gene is listed for this step.
6) 2-Amino-3-carboxymuconate semialdehyde => Quinolinate. Quinolinate + H2O <=> 2-Amino-3-carboxymuconate semialdehyde (R04293). Non-enzymatic.
7) Quinolinate => Nicotinate D-ribonucleotide. Reaction R03348 (Caul_4311), as in step 3 of module M00115.
8) Nicotinate D-ribonucleotide => Deamino-NAD+. Reaction R03005 (Caul_4718), as in step 4 of module M00115.
9) Deamino-NAD+ => NAD+. Reaction R00257 (Caul_4914), as in step 5 of module M00115.

Thiamine biosynthesis, prokaryotes, AIR (+ DXP/glycine) => TMP/TPP (module M00895, partly present):
1) Sulfur-carrier protein => Adenylyl-[sulfur-carrier protein]. Reaction R07459. No gene is listed for this step.
2) Adenylyl-[sulfur-carrier protein] => Thiocarboxy-[sulfur-carrier protein]. Reaction R07461. No gene is listed for this step.
3) New starting compound: Glycine => Iminoglycine. Glycine + Oxygen <=> Iminoglycine + Hydrogen peroxide (R07463, EC 1.4.3.19). Catalysed by glycine oxidase: Caul_3577.
4) 1-Deoxy-D-xylulose 5-phosphate + Iminoglycine + Thiocarboxy-[sulfur-carrier protein] => 2-[(2R,5Z)-2-Carboxy-4-methylthiazol-5(2H)-ylidene]ethyl phosphate. 1-Deoxy-D-xylulose 5-phosphate + Iminoglycine + Thiocarboxy-[sulfur-carrier protein] <=> 2-[(2R,5Z)-2-Carboxy-4-methylthiazol-5(2H)-ylidene]ethyl phosphate + Sulfur-carrier protein + 2 H2O (R10247, EC 2.8.1.10). Catalysed by thiazole synthase: Caul_2568.
5) 2-[(2R,5Z)-2-Carboxy-4-methylthiazol-5(2H)-ylidene]ethyl phosphate => 2-(2-Carboxy-4-methylthiazol-5-yl)ethyl phosphate. Reaction R09977. No gene is listed for this step.
6) New starting compound: Aminoimidazole ribotide => 4-Amino-2-methyl-5-(phosphooxymethyl)pyrimidine. Aminoimidazole ribotide + S-Adenosyl-L-methionine <=> 4-Amino-2-methyl-5-(phosphooxymethyl)pyrimidine + 5'-Deoxyadenosine + L-Methionine + Formate + CO (R03472, EC 4.1.99.17). Catalysed by phosphomethylpyrimidine synthase: Caul_3175.
7) 4-Amino-2-methyl-5-(phosphooxymethyl)pyrimidine => 4-Amino-5-hydroxymethyl-2-methylpyrimidine diphosphate. ATP + 4-Amino-2-methyl-5-(phosphooxymethyl)pyrimidine <=> ADP + 4-Amino-5-hydroxymethyl-2-methylpyrimidine diphosphate (R04509, EC 2.7.4.7). Catalysed by hydroxymethylpyrimidine/phosphomethylpyrimidine kinase: Caul_4475.
8) 4-Amino-5-hydroxymethyl-2-methylpyrimidine diphosphate + 2-(2-Carboxy-4-methylthiazol-5-yl)ethyl phosphate => Thiamin monophosphate. 4-Amino-5-hydroxymethyl-2-methylpyrimidine diphosphate + 2-(2-Carboxy-4-methylthiazol-5-yl)ethyl phosphate <=> Thiamin monophosphate + Diphosphate + CO2 (R10712, EC 2.5.1.3). Catalysed by thiamine-phosphate pyrophosphorylase: Caul_0750, Caul_5033.
9) Thiamin monophosphate => Thiamin diphosphate. ATP + Thiamin monophosphate <=> ADP + Thiamin diphosphate (R00617, EC 2.7.4.16). Catalysed by thiamine-monophosphate kinase: Caul_3043.

Pyridoxal phosphate biosynthesis, erythrose-4P => pyridoxal-P (module M00124, partly present):
1) D-Erythrose 4-phosphate <=> 4-Phospho-D-erythronate. Reaction R01825. No gene is listed for this step.
2) 4-Phospho-D-erythronate <=> 2-Oxo-3-hydroxy-4-phosphobutanoate. Reaction R04210. No gene is listed for this step.
3) 2-Oxo-3-hydroxy-4-phosphobutanoate <=> O-Phospho-4-hydroxy-L-threonine. O-Phospho-4-hydroxy-L-threonine + 2-Oxoglutarate <=> 2-Oxo-3-hydroxy-4-phosphobutanoate + L-Glutamate (R05085, EC 2.6.1.52). Catalysed by phosphoserine aminotransferase: Caul_4468.
4) O-Phospho-4-hydroxy-L-threonine => 2-Amino-3-oxo-4-phosphonooxybutyrate. O-Phospho-4-hydroxy-L-threonine + NAD+ <=> 2-Amino-3-oxo-4-phosphonooxybutyrate + NADH + H+ (R05681, EC 1.1.1.262). Catalysed by 4-hydroxythreonine-4-phosphate dehydrogenase: Caul_2526.
5) 2-Amino-3-oxo-4-phosphonooxybutyrate => 3-Amino-2-oxopropyl phosphate. 2-Amino-3-oxo-4-phosphonooxybutyrate <=> 3-Amino-2-oxopropyl phosphate + CO2 (R07406, EC 1.1.1.262). Catalysed by 4-hydroxythreonine-4-phosphate dehydrogenase: Caul_2526.
6) 3-Amino-2-oxopropyl phosphate => Pyridoxine phosphate. 3-Amino-2-oxopropyl phosphate + 1-Deoxy-D-xylulose 5-phosphate <=> Pyridoxine phosphate + Orthophosphate + 2 H2O (R05838, EC 2.6.99.2). Catalysed by pyridoxine 5-phosphate synthase: Caul_1733.
7) Pyridoxine phosphate => Pyridoxal phosphate. Pyridoxine phosphate + Oxygen <=> Hydrogen peroxide + Pyridoxal phosphate (R00278, EC 1.4.3.5). Catalysed by pyridoxamine 5'-phosphate oxidase: Caul_1311.

C1-unit interconversion, prokaryotes (module M00140, partly present):
1) Tetrahydrofolate => 5,10-Methylenetetrahydrofolate. 5,10-Methylenetetrahydrofolate + Glycine + H2O <=> Tetrahydrofolate + L-Serine (R00945, EC 2.1.2.1). Catalysed by glycine hydroxymethyltransferase: Caul_3047.
2) 5,10-Methylenetetrahydrofolate <=> 5,10-Methenyltetrahydrofolate. 5,10-Methylenetetrahydrofolate + NADP+ <=> 5,10-Methenyltetrahydrofolate + NADPH (R01220, EC 1.5.1.5). Catalysed by methylenetetrahydrofolate dehydrogenase (NADP+) / methenyltetrahydrofolate cyclohydrolase: Caul_1714.
3) 5,10-Methenyltetrahydrofolate <=> 10-Formyltetrahydrofolate. 5,10-Methenyltetrahydrofolate + H2O <=> 10-Formyltetrahydrofolate + H+ (R01655, EC 3.5.4.9). Catalysed by methylenetetrahydrofolate dehydrogenase (NADP+) / methenyltetrahydrofolate cyclohydrolase: Caul_1714.
4) 10-Formyltetrahydrofolate => Tetrahydrofolate. Reaction R00943. No gene is listed for this step.

Further reactions:
  Hydrogenobyrinate a,c diamide => Cob(II)yrinate a,c diamide. Hydrogenobyrinate a,c diamide + Cobalt ion + ATP + H2O <=> Cob(II)yrinate a,c diamide + Orthophosphate + ADP + H+ (R05227, EC 6.6.1.2). Catalysed by cobaltochelatase CobS: Caul_0711; cobaltochelatase CobT: Caul_4144.
  5-Amino-6-(1-D-ribitylamino)uracil + L-3,4-Dihydroxybutan-2-one 4-phosphate => 6,7-Dimethyl-8-(D-ribityl)lumazine. 5-Amino-6-(1-D-ribitylamino)uracil + L-3,4-Dihydroxybutan-2-one 4-phosphate <=> 6,7-Dimethyl-8-(D-ribityl)lumazine + 2 H2O + Orthophosphate (R04457, EC 2.5.1.78). Catalysed by 6,7-dimethyl-8-ribityllumazine synthase: Caul_3045.
  Riboflavin => FMN. ATP + Riboflavin <=> ADP + FMN (R00549, EC 2.7.1.26). Catalysed by riboflavin kinase / FMN adenylyltransferase: Caul_4052.
  FMN => FAD. ATP + FMN <=> Diphosphate + FAD (R00161, EC 2.7.7.2). Catalysed by riboflavin kinase / FMN adenylyltransferase: Caul_4052.
  Demethylmenaquinol => Menaquinol. Demethylmenaquinol + S-Adenosyl-L-methionine <=> Menaquinol + S-Adenosyl-L-homocysteine (R09736, EC 2.1.1.163). Catalysed by demethylmenaquinone methyltransferase / 2-methoxy-6-polyprenyl-1,4-benzoquinol methylase: Caul_5074.
  Coproporphyrin III => Fe-coproporphyrin III. Fe-coproporphyrin III + 2 H+ <=> Coproporphyrin III + Fe2+ (R11329, EC 4.99.1.9). Catalysed by protoporphyrin/coproporphyrin ferrochelatase: Caul_5017.
  3-Methoxy-4-hydroxy-5-polyprenylbenzoate => 2-Polyprenyl-6-methoxyphenol. 3-Methoxy-4-hydroxy-5-polyprenylbenzoate <=> 2-Polyprenyl-6-methoxyphenol + CO2 (R08772, EC 4.1.1.130). Catalysed by 4-hydroxy-3-methoxy-5-polyprenylbenzoate decarboxylase: Caul_1464.
  D-Fructose 6-phosphate => D-Mannose 6-phosphate. D-Mannose 6-phosphate <=> D-Fructose 6-phosphate (R00772, EC 5.3.1.8). Catalysed by mannose-6-phosphate isomerase: Caul_4916.
  Glycine => 5-Aminolevulinate. Succinyl-CoA + Glycine <=> 5-Aminolevulinate + CoA + CO2 (R00830, EC 2.3.1.37). Catalysed by 5-aminolevulinate synthase: Caul_3049.
  D-Glucose 1-phosphate => UDP-glucose. UTP + D-Glucose 1-phosphate <=> Diphosphate + UDP-glucose (R00289, EC 2.7.7.9). Catalysed by UTP--glucose-1-phosphate uridylyltransferase: Caul_4936.
  UDP-glucose => UDP-glucuronate. UDP-glucose + H2O + 2 NAD+ <=> UDP-glucuronate + 2 NADH + 2 H+ (R00286, EC 1.1.1.22). Catalysed by UDPglucose 6-dehydrogenase: Caul_4824.
  L-Gulonate => L-Gulono-1,4-lactone. L-Gulono-1,4-lactone + H2O <=> L-Gulonate (R02933, EC 3.1.1.17). Catalysed by gluconolactonase: Caul_0625, Caul_3389.
  Thiamin monophosphate => Thiamine. Thiamin monophosphate + H2O <=> Thiamine + Orthophosphate (R02135, EC 3.1.3.1). Catalysed by alkaline phosphatase: Caul_3027.
  3-Aminopropanal => beta-Alanine. 3-Aminopropanal + NAD+ + H2O <=> beta-Alanine + NADH + H+ (R00904, EC 1.2.1.3). Catalysed by aldehyde dehydrogenase (NAD+): Caul_0443, Caul_4341, Caul_5442.
  8-Amino-7-(carboxyamino)nonanoate => Dethiobiotin. 8-Amino-7-(carboxyamino)nonanoate + ATP <=> Dethiobiotin + ADP + Orthophosphate (R12934, EC 6.3.3.3). Catalysed by dethiobiotin synthetase: Caul_2876.
  Chorismate => 4-Amino-4-deoxychorismate. Chorismate + L-Glutamine <=> 4-Amino-4-deoxychorismate + L-Glutamate (R01716, EC 2.6.1.85). Catalysed by para-aminobenzoate synthetase component I: Caul_4201.
  Phylloquinone => Phylloquinol. Phylloquinone + NADH + H+ <=> Phylloquinol + NAD+ (R03816, EC 1.6.5.2). Catalysed by NAD(P)H dehydrogenase (quinone): Caul_2450; NAD(P)H dehydrogenase (quinone): Caul_0456, Caul_4332, Caul_4769; NAD(P)H dehydrogenase (quinone): Caul_1880.
  Heme => Heme O. Heme + H2O + trans,trans-Farnesyl diphosphate <=> Heme O + Diphosphate (R07411, EC 2.5.1.141). Catalysed by heme o synthase: Caul_4504.
  Heme O => Heme A. Heme O + H2O + 2 Acceptor <=> Heme A + 2 Reduced acceptor (R07412, EC 1.17.99.9). Catalysed by heme a synthase: Caul_3028.
  GTP => 7,8-Dihydroneopterin 3'-triphosphate. GTP + H2O <=> 7,8-Dihydroneopterin 3'-triphosphate + Formate (R00424, EC 3.5.4.16). Catalysed by GTP cyclohydrolase IA: Caul_4064, Caul_4530.
  7,8-Dihydroneopterin 3'-triphosphate => 6-Pyruvoyltetrahydropterin. 7,8-Dihydroneopterin 3'-triphosphate <=> 6-Pyruvoyltetrahydropterin + Triphosphate (R04286, EC 4.2.3.12). Catalysed by 6-pyruvoyltetrahydropterin/6-carboxytetrahydropterin synthase: Caul_1083.
  4-Methyl-5-(2-phosphooxyethyl)thiazole + 4-Amino-5-hydroxymethyl-2-methylpyrimidine diphosphate => Thiamin monophosphate. 4-Amino-5-hydroxymethyl-2-methylpyrimidine diphosphate + 4-Methyl-5-(2-phosphooxyethyl)thiazole <=> Diphosphate + Thiamin monophosphate (R03223, EC 2.5.1.3). Catalysed by thiamine-phosphate pyrophosphorylase: Caul_0750, Caul_5033.
  Menaquinone => Menaquinol. Menaquinone + H+ + NADH <=> Menaquinol + NAD+ (R02964, EC 1.6.5.2). Catalysed by NAD(P)H dehydrogenase (quinone): Caul_2450; NAD(P)H dehydrogenase (quinone): Caul_0456, Caul_4332, Caul_4769; NAD(P)H dehydrogenase (quinone): Caul_1880.
  NAD+ => NADP+. ATP + NAD+ <=> ADP + NADP+ (R00104, EC 2.7.1.23). Catalysed by NAD+ kinase: Caul_1719.
  6-Hydroxymethyl-7,8-dihydropterin diphosphate => N-[(7,8-Dihydropterin-6-yl)methyl]-4-(beta-D-ribofuranosyl)aniline 5'-phosphate. 6-Hydroxymethyl-7,8-dihydropterin diphosphate + 4-(beta-D-Ribofuranosyl)aniline 5'-phosphate <=> N-[(7,8-Dihydropterin-6-yl)methyl]-4-(beta-D-ribofuranosyl)aniline 5'-phosphate + Diphosphate (R10339, EC 2.5.1.105). Catalysed by 7,8-dihydropterin-6-yl-methyl-4-(beta-D-ribofuranosyl)aminobenzene 5'-phosphate synthase: Caul_4116.
  Dihydrofolate <=> Folate. Dihydrofolate + NAD+ <=> Folate + NADH + H+ (R02235, EC 1.5.1.3). Catalysed by dihydrofolate reductase: Caul_3387.
  Folate => Tetrahydrofolate. Tetrahydrofolate + 2 NAD+ <=> Folate + 2 NADH + 2 H+ (R00937, EC 1.5.1.3). Catalysed by dihydrofolate reductase: Caul_3387.
  Tetrahydrofolate <=> THF-L-glutamate. ATP + Tetrahydrofolate + L-Glutamate <=> ADP + Orthophosphate + THF-L-glutamate (R00942, EC 6.3.2.17). Catalysed by dihydrofolate synthase / folylpolyglutamate synthase: Caul_4979.
  Folate => Tetrahydrofolate. Tetrahydrofolate + 2 NADP+ <=> Folate + 2 NADPH + 2 H+ (R00940, EC 1.5.1.3). Catalysed by dihydrofolate reductase: Caul_3387.
  Dihydrofolate <=> Folate. Dihydrofolate + NADP+ <=> Folate + NADPH + H+ (R02236, EC 1.5.1.3). Catalysed by dihydrofolate reductase: Caul_3387.
  UDP-glucuronate <=> UDP-D-galacturonate (R01385, EC 5.1.3.6). Catalysed by UDP-glucuronate 4-epimerase: Caul_4825.
  4-Amino-5-hydroxymethyl-2-methylpyrimidine => 4-Amino-2-methyl-5-(phosphooxymethyl)pyrimidine. ATP + 4-Amino-5-hydroxymethyl-2-methylpyrimidine <=> ADP + 4-Amino-2-methyl-5-(phosphooxymethyl)pyrimidine (R03471, EC 2.7.1.49). Catalysed by hydroxymethylpyrimidine/phosphomethylpyrimidine kinase: Caul_4475.
  Enzyme N6-(dihydrolipoyl)lysine <=> Enzyme N6-(lipoyl)lysine. Enzyme N6-(dihydrolipoyl)lysine + NAD+ <=> Enzyme N6-(lipoyl)lysine + NADH + H+ (R07618, EC 1.8.1.4). Catalysed by dihydrolipoyl dehydrogenase: Caul_0235, Caul_1873, Caul_2755.
  Pyridoxal <=> Pyridoxal phosphate. ATP + Pyridoxal <=> ADP + Pyridoxal phosphate (R00174, EC 2.7.1.35). Catalysed by pyridoxine kinase: Caul_4622.
  L-Methionine => S-Adenosyl-L-methionine. Orthophosphate + Diphosphate + S-Adenosyl-L-methionine <=> ATP + L-Methionine + H2O (R00177, EC 2.5.1.6). Catalysed by S-adenosylmethionine synthetase: Caul_0027.
  Cob(I)alamin => Cobamide coenzyme. ATP + Cob(I)alamin <=> Triphosphate + Cobamide coenzyme (R01492, EC 2.5.1.17). Catalysed by cob(I)alamin adenosyltransferase: Caul_1049; cob(I)alamin adenosyltransferase: Caul_2737.
  Pyridoxine <=> Pyridoxine phosphate. ATP + Pyridoxine <=> ADP + Pyridoxine phosphate (R01909, EC 2.7.1.35). Catalysed by pyridoxine kinase: Caul_4622.
  3-(4-Hydroxyphenyl)pyruvate => Homogentisate. 3-(4-Hydroxyphenyl)pyruvate + Oxygen <=> Homogentisate + CO2 (R02521, EC 1.13.11.27). Catalysed by 4-hydroxyphenylpyruvate dioxygenase: Caul_3653.
  L-Cysteine => [Enzyme]-S-sulfanylcysteine. [Enzyme]-cysteine + L-Cysteine <=> [Enzyme]-S-sulfanylcysteine + L-Alanine (R07460, EC 2.8.1.7). Catalysed by cysteine desulfurase: Caul_2587.
  7,8-Dihydrobiopterin => Tetrahydrobiopterin. Tetrahydrobiopterin + NADP+ <=> 7,8-Dihydrobiopterin + NADPH + H+ (R11765, EC 1.5.1.3). Catalysed by dihydrofolate reductase: Caul_3387.
  THF-polyglutamate <=> THF-polyglutamate. ATP + THF-polyglutamate(n) + L-Glutamate <=> ADP + Orthophosphate + THF-polyglutamate(n+1) (R04241, EC 6.3.2.17). Catalysed by dihydrofolate synthase / folylpolyglutamate synthase: Caul_4979.

Other genes on the map:
  Caul_3004: putative lipid carrier protein-like protein [K24843]

Modules complete in this genome:
  Tetrahydrofolate biosynthesis, GTP => THF (M00126)
  Adenine ribonucleotide biosynthesis, IMP => ADP,ATP (M00049)
  Pyrimidine ribonucleotide biosynthesis, UMP => UDP/UTP,CDP/CTP (M00052)
  NAD biosynthesis, aspartate => quinolinate => NAD (M00115)
  Glutathione biosynthesis, glutamate => glutathione (M00118)
  Pantothenate biosynthesis, valine/L-aspartate => pantothenate (M00119)
  Coenzyme A biosynthesis, pantothenate => CoA (M00120)
  Biotin biosynthesis, pimeloyl-ACP/CoA => biotin (M00123)
  Lipoic acid biosynthesis, plants and bacteria, octanoyl-ACP => dihydrolipoyl-E2/H (M00881)
  Molybdenum cofactor biosynthesis, GTP => molybdenum cofactor (M00880)
